Path2Models BMID000000142064: Benzoxazinoid biosynthesis
Organism: Streptococcus salivarius (strain JIM8777)
1 reaction and 1 gene.
The model assigns no subsystems; reactions are grouped by the KEGG pathway of their KEGG reaction, so a group may be only a fragment of its pathway. Arrows are two-way because the pipeline did not curate directions.

reaction | equation | compartment | EC | gene rule | PMID
(1S,2R)-1-C-(indol-3-yl)glycerol 3-phosphate D-glyceraldehyde-3-phosphate-lyase | indole + D-glyceraldehyde 3-phosphate <=> (1S,2R)-1-C-(indol-3-yl)glycerol 3-phosphate(2-) | intracellular | 4.1.2.8, 4.2.1.20 | trpA | -